One subsystem of AGORA2 Agrobacterium tumefaciens CCNWGS0286, a genome-scale metabolic model of Agrobacterium tumefaciens CCNWGS0286, version 2.01: 13 reactions and 13 genes.

- D-ribulose 5-phosphate(2-) → 3,4-dihydroxy-2-butanone 4-phosphate + Formate + H+ in the cytosol. 3,4-Dihydroxy-2-butanone-4-phosphate synthase (EC 4.1.99.12), encoded by 1082932.3."3569_6.peg or 1082932.3.4308_7".peg. MetaNetX MNXR26412.
- 4-(1-D-Ribitylamino)-5-aminouracil + 3,4-dihydroxy-2-butanone 4-phosphate → 6,7-Dimethyl-8-(1-D-ribityl)lumazine + 2 H2O + phosphate in the cytosol. riboflavin synthase (EC 2.5.1.9), encoded by 1082932.3.143_8.peg. MetaNetX MNXR82301.
- 2 6,7-Dimethyl-8-(1-D-ribityl)lumazine → 4-(1-D-Ribitylamino)-5-aminouracil + Riboflavin in the cytosol. riboflavin synthase (EC 2.5.1.9), encoded by 1082932.3.141_10.peg. MetaNetX MNXR84099.
- ATP + Riboflavin → ADP + FMN + H+ in the cytosol. Riboflavin Kinase (EC 2.7.1.26), encoded by 1082932.3.679_19_17.peg. KEGG R00549; MetaNetX MNXR103429.
- ATP + FMN + H+ → FAD + Diphosphate in the cytosol. FMN Adenylyltransferase (EC 2.7.7.2), encoded by 1082932.3.679_19_17.peg. Rhea 17240; KEGG R00161; MetaNetX MNXR95501.
- FMN + H+ + NADH → Reduced FMN + NAD+ in the cytosol. FMN reductase (EC 1.5.1.29), encoded by ATCR1_RS07725. MetaNetX MNXR69003.
- 2,5-Diamino-6-(ribosylamino)-4-(3H)-pyrimidinone 5-phosphate + H2O + H+ → 5-Amino-6-(5-phosphoribosylamino)uracil + Ammonium in the cytosol. diaminohydroxyphosphoribosylaminopryrimidine deaminase (25drapp) (EC 3.5.4.26), encoded by 1082932.3.140_2_5.peg.
- 5-Amino-6-(5-phosphoribosylamino)uracil + H+ + NADPH → 5-Amino-6-(5-phosphoribitylamino)uracil + NADP+ in the cytosol. 5-amino-6-(5-phosphoribosylamino)uracil reductase (EC 1.1.1.193), encoded by 1082932.3.140_2_5.peg. MetaNetX MNXR745.
- 4 Fe2+ + 4 H+ + O2 → 4 Fe3+ + 2 H2O in the cytosol. Ferroxidase (EC 1.16.3.1), encoded by ATCR1_RS05595 or ATCR1_RS18900. MetaNetX MNXR2250.
- GTP + 3 H2O → 2,5-Diamino-6-hydroxy-4-(5-phosphoribosylamino)-pyrimidine + Formate + 2 H+ + Diphosphate in the cytosol. GTP cyclohydrolase II (EC 3.5.4.25), encoded by 1082932.3.4308_7.peg. MetaNetX MNXR2835.
- 2,5-Diamino-6-hydroxy-4-(5-phosphoribosylamino)-pyrimidine + H2O + H+ → 5-Amino-6-(5-phosphoribosylamino)uracil + Ammonium in the cytosol. diaminohydroxyphosphoribosylaminopyrimidine deaminase (EC 3.5.4.26), encoded by ATCR1_RS00660 and ATCR1_RS00660. MetaNetX MNXR82287.
- ATP + GTP → AMP + Guanosine 3-diphosphate 5-triphosphate + H+ in the cytosol. GTP diphosphokinase (EC 2.7.6.5), encoded by ATCR1_RS23165. MetaNetX MNXR69192.
- H2O + NMN → phosphate + N-Ribosylnicotinamide in the cytosol. 5-Nucleotidase (dTMP) (EC 3.1.3.35, 3.1.3.5, 3.1.3.89), encoded by ATCR1_RS13205. MetaNetX MNXR15016.

Subsystem: Vitamin B2 metabolism